AAA044O16 (celawson87/reverseEcology), a genome-scale metabolic model of an organism or community that the file does not name: subsystems with one or two reactions
The model file names no subsystems; reactions are grouped by the subsystem or pathway that their identifiers have in BiGG, VMH, KEGG or MetaCyc, so a group may be only a fragment of its pathway.

Pentose and glucuronate interconversions
1. D-Xylose ketol-isomerase, EC 5.3.1.5
   Xylose <-> D-Lyxulose  (cytosol)
   Genes: AAA044O16_CDS_1893
2. ATP:D-xylulose 5-phosphotransferase, EC 2.7.1.17
   ATP + D-Lyxulose <-> D-Xylulose5-phosphate + ADP  (cytosol)
   Genes: AAA044O16_CDS_2775

Lysine degradation
1. Butanoyl-CoA:(acceptor) 2,3-oxidoreductase, EC 1.3.1.44, 1.3.8.1
   NADH + H+ + Crotonyl-CoA -> Butyryl-CoA + NAD  (cytosol)
   Genes: AAA044O16_CDS_2063 or AAA044O16_CDS_2207

Phenylalanine metabolism
1. L-Phenylalanine carboxy-lyase, EC 4.1.1.28, 4.1.1.53
   L-Phenylalanine + H+ -> Phenethylamine + CO2  (cytosol)
   Genes: AAA044O16_CDS_2237
2. L-Phenylalanine:2-oxoglutarate aminotransferase, EC 2.6.1.1, 2.6.1.5, 2.6.1.57
   2-Oxoglutarate + L-Phenylalanine <-> Phenylpyruvate + L-Glutamate  (cytosol)
   Genes: AAA044O16_CDS_1405 and unknown gene

Streptomycin biosynthesis
1. 1D-myo-Inositol 3-phosphate phosphahydrolase, EC 3.1.3.25
   Inositol 3-phosphate + H2O -> L-Inositol + H+ + Phosphate  (cytosol)
   Genes: AAA044O16_CDS_1574 or AAA044O16_CDS_2758
2. dTDPglucose 4,6-hydro-lyase, EC 4.2.1.46
   dTDPglucose -> dTDP-4-oxo-6-deoxy-D-glucose + H2O  (cytosol)
   Genes: AAA044O16_CDS_1840

Thiamine metabolism
1. 1-Deoxy-D-xylulose-5-phosphate pyruvate-lyase (carboxylating), EC 2.2.1.7
   Pyruvate + H+ + Glyceraldehyde3-phosphate -> CO2 + 1-deoxy-D-xylulose5-phosphate  (cytosol)
   Genes: AAA044O16_CDS_2623
2. ATP:thiamin-phosphate phosphotransferase, EC 2.7.4.16
   ATP + Thiamine phosphate <-> ADP + TPP  (cytosol)
   Genes: AAA044O16_CDS_2583

D-Glutamine and D-glutamate metabolism
1. L-Glutamate racemase, EC 5.1.1.3
   L-Glutamate <-> D-Glutamate  (cytosol)
   Genes: AAA044O16_CDS_1881
2. UDP-N-acetylmuramate:L-alanine ligase (ADP-forming), EC 6.3.2.8
   L-Alanine + ATP + UDP-MurNAc -> Phosphate + H+ + ADP + UDP-N-acetylmuramoyl-L-alanine  (cytosol)
   Genes: AAA044O16_CDS_1392

Methane metabolism
1. ATP:D-fructose-6-phosphate 1-phosphotransferase, EC 2.7.1.11
   ATP + D-fructose-6-phosphate <-> ADP + D-fructose-1,6-bisphosphate  (cytosol)
   Genes: AAA044O16_CDS_2776
2. D-Fructose-1,6-bisphosphate D-glyceraldehyde-3-phosphate-lyase, EC 4.1.2.13
   D-fructose-1,6-bisphosphate <-> Glyceraldehyde3-phosphate + Glycerone-phosphate  (cytosol)
   Genes: AAA044O16_CDS_1802

Ubiquinone and other terpenoid-quinone biosynthesis
1. L-Tyrosine:2-oxoglutarate aminotransferase, EC 2.6.1.1, 2.6.1.5, 2.6.1.57
   2-Oxoglutarate + L-Tyrosine <-> L-Glutamate + p-hydroxyphenylpyruvate  (cytosol)
   Genes: AAA044O16_CDS_1405 and unknown gene

Lysine biosynthesis
1. LL-2,6-Diaminoheptanedioate 2-epimerase, EC 5.1.1.7
   LL-2,6-Diaminopimelate <-> meso-2,6-Diaminopimelate  (cytosol)
   Genes: AAA044O16_CDS_2611
2. meso-2,6-Diaminoheptanedioate carboxy-lyase, EC 4.1.1.20
   H+ + meso-2,6-Diaminopimelate -> CO2 + L-Lysine  (cytosol)
   Genes: AAA044O16_CDS_1898

superpathway of chorismate metabolism
1. GTP 7,8-8,9-dihydrolase, EC 3.5.4.16
   GTP + H2O -> 7,8-Dihydroneopterin 3'-triphosphate + Formate + H+  (cytosol)
   Genes: AAA044O16_CDS_2109

D-Alanine metabolism
1. L-Alanine racemase, EC 5.1.1.1
   L-Alanine <-> D-Alanine  (cytosol)
   Genes: AAA044O16_CDS_1665
2. D-AlanineD-Alanine ligase (ADP-forming), EC 6.3.2.4
   ATP + 2 D-Alanine -> Ala-Ala + H+ + Phosphate + ADP  (cytosol)
   Genes: AAA044O16_CDS_2581

Inositol phosphate metabolism
1. myo-Inositol 4-phosphate phosphahydrolase, EC 3.1.3.25
   Inositol 4-phosphate + H2O -> Phosphate + H+ + L-Inositol  (cytosol)
   Genes: AAA044O16_CDS_1574 or AAA044O16_CDS_2758
2. myo-Inositol 1-phosphate phosphahydrolase, EC 3.1.3.25
   Inositol 1-phosphate + H2O -> L-Inositol + H+ + Phosphate  (cytosol)
   Genes: AAA044O16_CDS_1574 or AAA044O16_CDS_2758

Riboflavin metabolism
1. ATP:riboflavin 5'-phosphotransferase, EC 2.7.1.26
   ATP + Riboflavin <-> FMN + ADP  (cytosol)
   Genes: AAA044O16_CDS_2552 and AAA044O16_CDS_2552
2. ATP:FMN adenylyltransferase, EC 2.7.7.2
   ATP + FMN -> FAD + PPi  (cytosol)
   Genes: AAA044O16_CDS_2552 and AAA044O16_CDS_2552

beta-Alanine metabolism
1. Pantoate beta alanine ligase AMP forming, EC 6.3.2.1
   beta-Alanine + ATP + Pantoate -> PPi + AMP + PAN  (cytosol)
   Genes: AAA044O16_CDS_2105
2. 3-Oxopropanoate:NAD+ oxidoreductase (decarboxylating,, EC 1.2.1.18, 1.2.1.27
   CoA + 3-Oxopropanoate + NAD <-> CO2 + NADH + Acetyl-CoA  (cytosol)
   Genes: AAA044O16_CDS_1578

Synthesis and degradation of ketone bodies
1. (S)-3-Hydroxy-3-methylglutaryl-CoA acetoacetate-lyase, EC 4.1.3.4
   HMG-CoA <-> Acetyl-CoA + Acetoacetate  (cytosol)
   Genes: AAA044O16_CDS_2006
2. 3 Hydroxybutanoate NAD oxidoreductase, EC 1.1.1.30
   (R)-3-Hydroxybutanoate + NAD <-> NADH + H+ + Acetoacetate  (cytosol)
   Genes: AAA044O16_CDS_2341

Glycerolipid metabolism
1. Glycerol:NAD+ oxidoreductase, EC 1.1.1.-, 1.1.1.1, 1.1.1.21
   NAD + Glycerol <-> H+ + NADH + D-Glyceraldehyde  (cytosol)
   Genes: AAA044O16_CDS_1519 or AAA044O16_CDS_2603
2. D-Glyceraldehyde:NAD+ oxidoreductase, EC 1.2.1.3
   H2O + D-Glyceraldehyde + NAD -> 2 H+ + NADH + Glycerate  (cytosol)
   Genes: AAA044O16_CDS_1623 or AAA044O16_CDS_1925 or AAA044O16_CDS_1624 or AAA044O16_CDS_2078

Butanoate metabolism
1. Acetoacetate:CoA ligase (AMP-forming), EC 6.2.1.16
   CoA + ATP + Acetoacetate + H+ -> PPi + AMP + Acetoacetyl-CoA  (cytosol)
   Genes: AAA044O16_CDS_2334 or ((AAA044O16_CDS_2043 or AAA044O16_CDS_2635 or AAA044O16_CDS_2010) and unknown gene)

ophiobolin F biosynthesis
1. GGTT, EC 2.5.1.81
   Geranylgeranyl diphosphate + Isopentenyldiphosphate -> PPi + pendp  (cytosol)
   Genes: AAA044O16_CDS_2380

Glutathione metabolism
1. membrane alanyl aminopeptidase, EC 3.4.11.1, 3.4.11.2, 3.4.11.23
   Cys-Gly + H2O <-> L-Cysteine + Glycine  (cytosol)
   Genes: AAA044O16_CDS_1601 or AAA044O16_CDS_1685 or AAA044O16_CDS_2666

Carbon fixation in photosynthetic organisms
1. D-Fructose 6-phosphate:D-glyceraldehyde-3-phosphate glycolaldehyde, EC 2.2.1.1
   D-fructose-6-phosphate + Glyceraldehyde3-phosphate <-> D-Erythrose4-phosphate + D-Xylulose5-phosphate  (cytosol)
   Genes: AAA044O16_CDS_1446
2. Sedoheptulose 1,7-bisphosphate D-glyceraldehyde-3-phosphate-lyase, EC 4.1.2.-, 4.1.2.13
   Sedoheptulose 1,7-bisphosphate <-> D-Erythrose4-phosphate + Glycerone-phosphate  (cytosol)
   Genes: AAA044O16_CDS_1802

Tyrosine metabolism
1. L-Tyrosine carboxy-lyase, EC 4.1.1.25, 4.1.1.28
   L-Tyrosine + H+ -> Tyramine + CO2  (cytosol)
   Genes: AAA044O16_CDS_2237

ATP biosynthesis
1. ATP synthase (four protons for one ATP), EC 3.6.3.14, 7.1.2.2
   Phosphate [cytosol] + 4 H+ [extracellular] + ADP [cytosol] <-> 3 H+ [cytosol] + H2O [cytosol] + ATP [cytosol]
   Genes: unknown genes and AAA044O16_CDS_1910 and AAA044O16_CDS_1917 and AAA044O16_CDS_1916 and AAA044O16_CDS_1915 and unknown gene and AAA044O16_CDS_1918

sedoheptulose bisphosphate bypass
1. ATP:Sedoheptulose 7-phosphate 1-phosphotransferase, EC 2.7.1.11
   Sedoheptulose7-phosphate + ATP <-> Sedoheptulose 1,7-bisphosphate + ADP  (cytosol)
   Genes: AAA044O16_CDS_2776

Galactose metabolism
1. ATP:D-tagatose-6-phosphate 1-phosphotransferase, EC 2.7.1.11, 2.7.1.144, 2.7.1.56
   ATP + D-Tagatose 6-phosphate <-> ADP + D-Tagatose 1,6-biphosphate  (cytosol)
   Genes: AAA044O16_CDS_2776
2. UDPglucose 4-epimerase, EC 5.1.3.2
   UDP-glucose <-> UDP-galactose  (cytosol)
   Genes: AAA044O16_CDS_1820 or AAA044O16_CDS_1830

long-chain fatty acid activation
1. fatty-acid--CoA ligase (octadecanoate), EC 6.2.1.3
   CoA + ATP + ocdca + H+ -> AMP + PPi + strcoa  (cytosol)
   Genes: AAA044O16_CDS_2043 or AAA044O16_CDS_2635 or AAA044O16_CDS_2010
2. fatty-acid--CoA ligase (tetradecanoate), EC 6.2.1.3
   Myristic acid + CoA + ATP + H+ -> Myristoyl-CoA + PPi + AMP  (cytosol)
   Genes: AAA044O16_CDS_2043 or AAA044O16_CDS_2635 or AAA044O16_CDS_2010

Fatty Acid Degradation
1. (S)-3-Hydroxybutanoyl-CoA hydro-lyase, EC 4.2.1.-, 4.2.1.17, 4.2.1.55
   (S)-3-Hydroxybutyryl-CoA <-> H2O + Crotonyl-CoA  (cytosol)
   Genes: AAA044O16_CDS_2648 or AAA044O16_CDS_622 or AAA044O16_CDS_2007
2. Acetyl-CoA:acetyl-CoA C-acetyltransferase, EC 2.3.1.9
   2 Acetyl-CoA <-> CoA + Acetoacetyl-CoA  (cytosol)
   Genes: AAA044O16_CDS_2625

aerobic respiration I (cytochrome c)
1. NADH dehydrogenase (ubiquinone-8 ), EC 1.6.5.2, 1.6.5.3, 1.6.5.9
   Ubiquinone-8 + H+ + NADH -> Ubiquinol-8 + NAD  (cytosol)
   Genes: AAA044O16_CDS_2239
2. succinate dehydrogenase (irreversible), EC 1.3.5.1, 1.3.99.1
   Succinate + Ubiquinone-8 <-> Ubiquinol-8 + Fumarate  (cytosol)
   Genes: (AAA044O16_CDS_2499 and AAA044O16_CDS_2498) or unknown genes and AAA044O16_CDS_2074) or AAA044O16_CDS_2498

Glyoxylate and dicarboxylate metabolism
1. hydrogen-peroxide:hydrogen-peroxide oxidoreductase, EC 1.11.1.21, 1.11.1.6
   2 H2O2 -> 2 H2O + O2  (cytosol)
   Genes: AAA044O16_CDS_1962
2. 10-Formyltetrahydrofolate amidohydrolase, EC 3.5.1.10
   10-Formyltetrahydrofolate + H2O -> Formate + Tetrahydrofolate + H+  (cytosol)
   Genes: AAA044O16_CDS_2213

Nitrogen metabolism
1. Carbonic acid hydro-lyase, EC 4.2.1.1
   H2CO3 + H+ <-> CO2 + H2O  (cytosol)
   Genes: AAA044O16_CDS_2241

superpathway of histidine, purine, and pyrimidine biosynthesis
1. dihydoorotic acid dehydrogenase (quinone8), EC 1.3.3.1, 1.3.5.2
   S-Dihydroorotate + Ubiquinone-8 -> Ubiquinol-8 + Orotate  (cytosol)
   Genes: AAA044O16_CDS_1540 and AAA044O16_CDS_1539

enterobacterial common antigen biosynthesis
1. UDP-N-acetylglucosamine:undecaprenylphosphate N-acetylglucosamine -1-phosphate transferase, EC 2.7.8.33
   UDP-N-acetylglucosamine + Undecaprenylphosphate <-> UMP + Undecaprenyl diphospho N-acetyl-glucosamine  (cytosol)
   Genes: AAA044O16_CDS_1908 or AAA044O16_CDS_1817

Carbon fixation pathways in prokaryotes
1. Succinate:(acceptor) oxidoreductase, EC 1.3.99.1
   Fumarate + FADH2 -> FAD + Succinate  (cytosol)
   Genes: (AAA044O16_CDS_2499 and unknown gene and AAA044O16_CDS_2498) or AAA044O16_CDS_2074

(aminomethyl)phosphonate degradation
1. Pyrophosphate phosphohydrolase, EC 3.6.1.1
   PPi + H2O -> 2 H+ + 2 Phosphate  (cytosol)
   Genes: AAA044O16_CDS_1587